# Microbial metabolism in diverse environments - Lactobacillus amylovorus GRL 1112
KEGG pathway lam01120
Organism: Lactobacillus amylovorus GRL 1112 (Prokaryotes > Bacteria > Bacilli > Lactobacillus)
The steps and any description are KEGG's general ones. This genome's genes are matched to them by orthology.
Class: Pathway map

## Pentose phosphate pathway, oxidative phase, glucose-6P => ribulose-5P (module M00006, complete in this genome)
1. beta-D-Glucose 6-phosphate <=> D-Glucono-1,5-lactone 6-phosphate. beta-D-Glucose 6-phosphate + NADP+ <=> D-Glucono-1,5-lactone 6-phosphate + NADPH + H+ (R02736, EC 1.1.1.363, 1.1.1.49). Catalysed by glucose-6-phosphate 1-dehydrogenase: LA2_02145. Alternatively: beta-D-Glucose 6-phosphate + NAD+ <=> D-Glucono-1,5-lactone 6-phosphate + NADH + H+ (R10907, EC 1.1.1.363). Catalysed by glucose-6-phosphate 1-dehydrogenase: LA2_02145.
2. D-Glucono-1,5-lactone 6-phosphate <=> 6-Phospho-D-gluconate. D-Glucono-1,5-lactone 6-phosphate + H2O <=> 6-Phospho-D-gluconate (R02035, EC 3.1.1.31). Catalysed by 6-phosphogluconolactonase: LA2_03375.
3. 6-Phospho-D-gluconate <=> D-Ribulose 5-phosphate. 6-Phospho-D-gluconate + NADP+ <=> D-Ribulose 5-phosphate + CO2 + NADPH + H+ (R01528, EC 1.1.1.44). Catalysed by 6-phosphogluconate dehydrogenase: LA2_10760. Alternatively: 6-Phospho-D-gluconate + NAD+ <=> D-Ribulose 5-phosphate + CO2 + NADH + H+ (R10221, EC 1.1.1.343). Catalysed by 6-phosphogluconate dehydrogenase: LA2_10760.

## Phosphate acetyltransferase-acetate kinase pathway, acetyl-CoA => acetate (module M00579, complete in this genome)
1. Acetyl-CoA <=> Acetyl phosphate. Acetyl-CoA + Orthophosphate <=> CoA + Acetyl phosphate (R00230, EC 2.3.1.8). Catalysed by phosphate acetyltransferase: eutD (LA2_03635).
2. Acetyl phosphate <=> Acetate. ATP + Acetate <=> ADP + Acetyl phosphate (R00315, EC 2.7.2.1). Catalysed by acetate kinase: LA2_02475, LA2_03845, LA2_10285.

## Pentose phosphate pathway (Pentose phosphate cycle) (module M00004, partly present)
1. beta-D-Glucose 6-phosphate <=> D-Glucono-1,5-lactone 6-phosphate. Reaction R02736 (LA2_02145), as in step 1 of module M00006. Alternatively: Reaction R10907 (LA2_02145), as in step 1 of module M00006.
2. D-Glucono-1,5-lactone 6-phosphate <=> 6-Phospho-D-gluconate. Reaction R02035 (LA2_03375), as in step 2 of module M00006.
3. 6-Phospho-D-gluconate <=> D-Ribulose 5-phosphate. Reaction R01528 (LA2_10760), as in step 3 of module M00006. Alternatively: Reaction R10221 (LA2_10760), as in step 3 of module M00006.
4. D-Ribulose 5-phosphate <=> D-Xylulose 5-phosphate (R01529, EC 5.1.3.1). Catalysed by ribulose-phosphate 3-epimerase: LA2_07405.
5. From the product of step 3: D-Ribulose 5-phosphate <=> D-Ribose 5-phosphate. D-Ribose 5-phosphate <=> D-Ribulose 5-phosphate (R01056, EC 5.3.1.6). Catalysed by ribose 5-phosphate isomerase A: LA2_03090.
6. D-Ribose 5-phosphate + D-Xylulose 5-phosphate <=> Sedoheptulose 7-phosphate + D-Glyceraldehyde 3-phosphate. Reaction R01641. No gene is listed for this step.
7. Sedoheptulose 7-phosphate + D-Glyceraldehyde 3-phosphate <=> D-Erythrose 4-phosphate + D-Fructose 6-phosphate. Reaction R08575. No gene is listed for this step.
8. D-Erythrose 4-phosphate + D-Xylulose 5-phosphate <=> D-Fructose 6-phosphate + D-Glyceraldehyde 3-phosphate. Reaction R01067. No gene is listed for this step.
9. D-Fructose 6-phosphate <=> alpha-D-Glucose 6-phosphate. alpha-D-Glucose 6-phosphate <=> D-Fructose 6-phosphate (R13199, EC 5.3.1.9). Catalysed by glucose-6-phosphate isomerase: pgi (LA2_03985).
10. alpha-D-Glucose 6-phosphate <=> beta-D-Glucose 6-phosphate (R02739, EC 5.3.1.9). Catalysed by glucose-6-phosphate isomerase: pgi.

## Reductive pentose phosphate cycle (Calvin cycle) (module M00165, partly present)
1. CO2 + D-Ribulose 1,5-bisphosphate <=> 3-Phospho-D-glycerate. Reaction R00024. No gene is listed for this step.
2. 3-Phospho-D-glycerate <=> 3-Phospho-D-glyceroyl phosphate. ATP + 3-Phospho-D-glycerate <=> ADP + 3-Phospho-D-glyceroyl phosphate (R01512, EC 2.7.2.3). Catalysed by phosphoglycerate kinase: pgk (LA2_03605).
3. 3-Phospho-D-glyceroyl phosphate <=> D-Glyceraldehyde 3-phosphate. D-Glyceraldehyde 3-phosphate + Orthophosphate + NAD+ <=> 3-Phospho-D-glyceroyl phosphate + NADH + H+ (R01061, EC 1.2.1.12). Catalysed by glyceraldehyde 3-phosphate dehydrogenase (phosphorylating): LA2_03600.
4. D-Glyceraldehyde 3-phosphate <=> Glycerone phosphate (R01015, EC 5.3.1.1). Catalysed by triosephosphate isomerase (TIM): tpiA (LA2_03610).
5. D-Glyceraldehyde 3-phosphate + Glycerone phosphate <=> D-Fructose 1,6-bisphosphate. D-Fructose 1,6-bisphosphate <=> Glycerone phosphate + D-Glyceraldehyde 3-phosphate (R01068, EC 4.1.2.13). Catalysed by fructose-bisphosphate aldolase, class II: LA2_09055.
6. D-Fructose 1,6-bisphosphate <=> D-Fructose 6-phosphate. Reaction R00762. No gene is listed for this step.
7. D-Fructose 6-phosphate + D-Glyceraldehyde 3-phosphate <=> D-Erythrose 4-phosphate + D-Xylulose 5-phosphate. Reaction R01067. No gene is listed for this step.
8. D-Erythrose 4-phosphate + Glycerone phosphate <=> Sedoheptulose 1,7-bisphosphate. Sedoheptulose 1,7-bisphosphate <=> Glycerone phosphate + D-Erythrose 4-phosphate (R01829, EC 4.1.2.13). Catalysed by fructose-bisphosphate aldolase, class II: LA2_09055.
9. From the product of step 7: D-Erythrose 4-phosphate + D-Fructose 6-phosphate <=> Sedoheptulose 7-phosphate + D-Glyceraldehyde 3-phosphate. Reaction R08575. No gene is listed for this step.
10. From the product of step 8: Sedoheptulose 1,7-bisphosphate <=> Sedoheptulose 7-phosphate. Reaction R01845. No gene is listed for this step.
11. Sedoheptulose 7-phosphate + D-Glyceraldehyde 3-phosphate <=> D-Ribose 5-phosphate + D-Xylulose 5-phosphate. Reaction R01641. No gene is listed for this step.
12. D-Ribose 5-phosphate <=> D-Ribulose 5-phosphate. Reaction R01056 (LA2_03090), as in step 5 of module M00004.
13. From the product of step 11: D-Xylulose 5-phosphate <=> D-Ribulose 5-phosphate. Reaction R01529 (LA2_07405), as in step 4 of module M00004.
14. D-Ribulose 5-phosphate <=> D-Ribulose 1,5-bisphosphate. Reaction R01523. No gene is listed for this step.

## C4-dicarboxylic acid cycle, phosphoenolpyruvate carboxykinase type (module M00170, partly present)
1. Phosphoenolpyruvate <=> Oxaloacetate. Orthophosphate + Oxaloacetate <=> H2O + Phosphoenolpyruvate + CO2 (R00345, EC 4.1.1.31). Catalysed by phosphoenolpyruvate carboxylase: LA2_06170.
2. Oxaloacetate <=> L-Aspartate. Reaction R00355. No gene is listed for this step.
3. L-Aspartate <=> Oxaloacetate. Reaction R00355. No gene is listed for this step.
4. Oxaloacetate <=> Phosphoenolpyruvate. ATP + Oxaloacetate <=> ADP + Phosphoenolpyruvate + CO2 (R00341, EC 4.1.1.49). Catalysed by phosphoenolpyruvate carboxykinase (ATP): LA2_02495.

## Further reactions
- Fumarate <=> (S)-Malate. (S)-Malate <=> Fumarate + H2O (R01082, EC 4.2.1.2). Catalysed by fumarate hydratase, class II: fumC (LA2_04735).
- Acetoacetyl-CoA <=> Acetyl-CoA. 2 Acetyl-CoA <=> CoA + Acetoacetyl-CoA (R00238, EC 2.3.1.9). Catalysed by acetyl-CoA C-acetyltransferase: LA2_03240.
- 2-Hydroxymuconate <=> gamma-Oxalocrotonate (R03966, EC 5.3.2.6). Catalysed by 4-oxalocrotonate tautomerase: LA2_07535.
- Acetaldehyde <=> Acetyl-CoA. Acetaldehyde + CoA + NAD+ <=> Acetyl-CoA + NADH + H+ (R00228, EC 1.2.1.10). Catalysed by acetaldehyde dehydrogenase / alcohol dehydrogenase: LA2_02445.
- 2-Hydroxy-5-methyl-cis,cis-muconate <=> 2-Oxo-5-methyl-cis-muconate (R05389, EC 5.3.2.6). Catalysed by 4-oxalocrotonate tautomerase: LA2_07535.
- 5-Oxopentanoate <=> Glutarate. 5-Oxopentanoate + NAD+ + H2O <=> Glutarate + NADH + H+ (R02401, EC 1.2.1.20). Catalysed by succinate-semialdehyde dehydrogenase / glutarate-semialdehyde dehydrogenase: LA2_09185.
- Glycine <=> L-Serine. 5,10-Methylenetetrahydrofolate + Glycine + H2O <=> Tetrahydrofolate + L-Serine (R00945, EC 2.1.2.1). Catalysed by glycine hydroxymethyltransferase: glyA (LA2_01390).
- D-Glycerate <=> 2-Phospho-D-glycerate. D-Glycerate + ATP <=> 2-Phospho-D-glycerate + ADP (R08572, EC 2.7.1.165). Catalysed by glycerate 2-kinase: LA2_03730.
- 2-Phospho-D-glycerate <=> Phosphoenolpyruvate. 2-Phospho-D-glycerate <=> Phosphoenolpyruvate + H2O (R00658, EC 4.2.1.11). Catalysed by enolase 1/2/3: eno (LA2_04675).
- 4-Methylbenzyl alcohol <=> p-Tolualdehyde. 4-Methylbenzyl alcohol + NAD+ <=> p-Tolualdehyde + NADH + H+ (R05282, EC 1.1.1.90). Catalysed by aryl-alcohol dehydrogenase: LA2_04575.
- 2-Methylbenzyl alcohol <=> 2-Methylbenzaldehyde. 2-Methylbenzyl alcohol + NAD+ <=> 2-Methylbenzaldehyde + NADH + H+ (R05348, EC 1.1.1.90). Catalysed by aryl-alcohol dehydrogenase: LA2_04575.
- 3-Methylbenzyl alcohol <=> 3-Methylbenzaldehyde. 3-Methylbenzyl alcohol + NAD+ <=> 3-Methylbenzaldehyde + NADH + H+ (R05347, EC 1.1.1.90). Catalysed by aryl-alcohol dehydrogenase: LA2_04575.
- Formate + Tetrahydrofolate <=> 10-Formyltetrahydrofolate. Tetrahydrofolate + Formate + ATP <=> ADP + Orthophosphate + 10-Formyltetrahydrofolate (R00943, EC 6.3.4.3). Catalysed by formate--tetrahydrofolate ligase: LA2_06490, LA2_08820.
- 10-Formyltetrahydrofolate <=> 5,10-Methenyltetrahydrofolate. 5,10-Methenyltetrahydrofolate + H2O <=> 10-Formyltetrahydrofolate + H+ (R01655, EC 3.5.4.9). Catalysed by methylenetetrahydrofolate dehydrogenase (NADP+) / methenyltetrahydrofolate cyclohydrolase: LA2_07490.
- 5,10-Methenyltetrahydrofolate <=> 5,10-Methylenetetrahydrofolate. 5,10-Methylenetetrahydrofolate + NADP+ <=> 5,10-Methenyltetrahydrofolate + NADPH (R01220, EC 1.5.1.5). Catalysed by methylenetetrahydrofolate dehydrogenase (NADP+) / methenyltetrahydrofolate cyclohydrolase: LA2_07490.
- L-Aspartate <=> 4-Phospho-L-aspartate. ATP + L-Aspartate <=> ADP + 4-Phospho-L-aspartate (R00480, EC 2.7.2.4). Catalysed by aspartate kinase: LA2_04465.
- 4-Phospho-L-aspartate <=> L-Aspartate 4-semialdehyde. L-Aspartate 4-semialdehyde + Orthophosphate + NADP+ <=> 4-Phospho-L-aspartate + NADPH + H+ (R02291, EC 1.2.1.11). Catalysed by aspartate-semialdehyde dehydrogenase: LA2_04500.
- D-Fructose 6-phosphate <=> D-Fructose 1,6-bisphosphate. ATP + D-Fructose 6-phosphate <=> ADP + D-Fructose 1,6-bisphosphate (R00756, EC 2.7.1.11). Catalysed by 6-phosphofructokinase 1: LA2_04985.
- 3'-Phosphoadenylyl sulfate <=> Sulfite. Thioredoxin + 3'-Phosphoadenylyl sulfate <=> Thioredoxin disulfide + Sulfite + Adenosine 3',5'-bisphosphate (R02021, EC 1.8.4.8). Catalysed by phosphoadenosine phosphosulfate reductase: LA2_07735.
- Benzyl alcohol <=> Benzaldehyde. Benzyl alcohol + NAD+ <=> Benzaldehyde + NADH + H+ (R01763, EC 1.1.1.90). Catalysed by aryl-alcohol dehydrogenase: LA2_04575.
- Pyruvate <=> Phosphoenolpyruvate. ATP + Pyruvate <=> ADP + Phosphoenolpyruvate (R00200, EC 2.7.1.40). Catalysed by pyruvate kinase: LA2_04990.
- Succinate semialdehyde <=> Succinate. Succinate semialdehyde + NAD+ + H2O <=> Succinate + NADH + H+ (R00713, EC 1.2.1.16). Catalysed by succinate-semialdehyde dehydrogenase / glutarate-semialdehyde dehydrogenase: LA2_09185.
- Succinate semialdehyde <=> Succinate. Succinate semialdehyde + NADP+ + H2O <=> Succinate + NADPH + H+ (R00714, EC 1.2.1.16, 1.2.1.79). Catalysed by succinate-semialdehyde dehydrogenase / glutarate-semialdehyde dehydrogenase: LA2_09185.
- D-Fructose 6-phosphate <=> D-Erythrose 4-phosphate. D-Fructose 6-phosphate + Orthophosphate <=> Acetyl phosphate + D-Erythrose 4-phosphate + H2O (R00761, EC 4.1.2.22). Catalysed by xylulose-5-phosphate/fructose-6-phosphate phosphoketolase: LA2_03130.
- D-Ribose 5-phosphate <=> 5-Phospho-alpha-D-ribose 1-diphosphate. ATP + D-Ribose 5-phosphate <=> AMP + 5-Phospho-alpha-D-ribose 1-diphosphate (R01049, EC 2.7.6.1). Catalysed by ribose-phosphate pyrophosphokinase: LA2_00740, LA2_01260.
- L-Serine <=> O-Acetyl-L-serine. L-Serine + Acetyl-CoA <=> O-Acetyl-L-serine + CoA (R00586, EC 2.3.1.30). Catalysed by serine O-acetyltransferase: LA2_06970.
- L-Serine <=> 5,10-Methylenetetrahydromethanopterin. L-Serine + 5,6,7,8-Tetrahydromethanopterin <=> 5,10-Methylenetetrahydromethanopterin + Glycine + H2O (R09099, EC 2.1.2.1). Catalysed by glycine hydroxymethyltransferase: glyA.
- 2-Phospho-D-glycerate <=> 3-Phospho-D-glycerate (R01518, EC 5.4.2.11). Catalysed by 2,3-bisphosphoglycerate-dependent phosphoglycerate mutase: gpmA (LA2_01065), LA2_01765.
- alpha-D-Glucose 6-phosphate <=> beta-D-Fructose 6-phosphate (R02740, EC 5.3.1.9). Catalysed by glucose-6-phosphate isomerase: pgi.
- D-Gluconic acid <=> 6-Phospho-D-gluconate. ATP + D-Gluconic acid <=> ADP + 6-Phospho-D-gluconate (R01737, EC 2.7.1.12). Catalysed by gluconokinase: LA2_01830.
- L-Aspartate 4-semialdehyde <=> (2S,4S)-4-Hydroxy-2,3,4,5-tetrahydrodipicolinate. L-Aspartate 4-semialdehyde + Pyruvate <=> (2S,4S)-4-Hydroxy-2,3,4,5-tetrahydrodipicolinate + H2O (R10147, EC 4.3.3.7). Catalysed by 4-hydroxy-tetrahydrodipicolinate synthase: LA2_04485.
- Ammonia <=> L-Glutamine. ATP + L-Glutamate + Ammonia <=> ADP + Orthophosphate + L-Glutamine (R00253, EC 6.3.1.2). Catalysed by glutamine synthetase: LA2_08415.
- 3'-Phosphoadenylyl sulfate <=> Adenylyl sulfate. 3'-Phosphoadenylyl sulfate + H2O <=> Adenylyl sulfate + Orthophosphate (R00508, EC 3.1.3.7). Catalysed by bifunctional oligoribonuclease and PAP phosphatase NrnA: LA2_02155.
- Carbamoyl phosphate <=> Ammonia + CO2. ATP + Ammonia + HCO3- <=> ADP + Carbamoyl phosphate + H2O (R00150, EC 2.7.2.2). Catalysed by carbamate kinase: LA2_06935.
- D-Glucose 1-phosphate <=> UDP-glucose. UTP + D-Glucose 1-phosphate <=> Diphosphate + UDP-glucose (R00289, EC 2.7.7.9). Catalysed by UTP--glucose-1-phosphate uridylyltransferase: LA2_03235, LA2_09485.
- (R)-Lactate <=> Pyruvate. (R)-Lactate + NAD+ <=> Pyruvate + NADH + H+ (R00704, EC 1.1.1.28). Catalysed by D-lactate dehydrogenase: LA2_00300.
- Ethanol <=> Acetaldehyde. Ethanol + NAD+ <=> Acetaldehyde + NADH + H+ (R00754, EC 1.1.1.1). Catalysed by acetaldehyde dehydrogenase / alcohol dehydrogenase: LA2_02445.
- D-Fructose 1-phosphate <=> Glycerone phosphate. D-Fructose 1-phosphate <=> Glycerone phosphate + D-Glyceraldehyde (R02568, EC 4.1.2.13). Catalysed by fructose-bisphosphate aldolase, class II: LA2_09055.
- alpha-D-Glucose <=> beta-D-Glucose (R01602, EC 5.1.3.3). Catalysed by aldose 1-epimerase: LA2_08315.
- D-Glucose 1-phosphate <=> alpha-D-Glucose 6-phosphate (R00959, EC 5.4.2.2). Catalysed by phosphoglucomutase: LA2_03535.
- Butanal <=> Butanoyl-CoA. Butanal + CoA + NAD+ <=> Butanoyl-CoA + NADH + H+ (R01172, EC 1.2.1.10). Catalysed by acetaldehyde dehydrogenase / alcohol dehydrogenase: LA2_02445.
- Benzoyl phosphate <=> Benzoate. Benzoyl phosphate + H2O <=> Benzoate + Orthophosphate (R01421, EC 3.6.1.7). Catalysed by acylphosphatase: LA2_08520.
- L-Homoserine <=> O-Phospho-L-homoserine. ATP + L-Homoserine <=> ADP + O-Phospho-L-homoserine (R01771, EC 2.7.1.39). Catalysed by homoserine kinase: LA2_06805.
- O-Phospho-L-homoserine <=> L-Threonine. O-Phospho-L-homoserine + H2O <=> L-Threonine + Orthophosphate (R01466, EC 4.2.3.1). Catalysed by threonine synthase: LA2_06820.
- (S)-Lactate <=> Pyruvate. (S)-Lactate + NAD+ <=> Pyruvate + NADH + H+ (R00703, EC 1.1.1.27). Catalysed by L-lactate dehydrogenase: LA2_01445, ldh (LA2_04745), LA2_08490.
- LL-2,6-Diaminoheptanedioate <=> meso-2,6-Diaminoheptanedioate (R02735, EC 5.1.1.7). Catalysed by diaminopimelate epimerase: dapF (LA2_04460).
- meso-2,6-Diaminoheptanedioate <=> L-Lysine. meso-2,6-Diaminoheptanedioate <=> L-Lysine + CO2 (R00451, EC 4.1.1.20). Catalysed by diaminopimelate decarboxylase: LA2_04470.
- D-Fructose <=> D-Fructose 1-phosphate. Protein N(pi)-phospho-L-histidine + D-Fructose <=> Protein histidine + D-Fructose 1-phosphate (R03232, EC 2.7.1.202). Catalysed by fructose PTS system EIIBC or EIIC component: LA2_09945.
- 2-Carboxy-2,5-dihydro-5-oxofuran-2-acetate <=> 2-Oxo-2,3-dihydrofuran-5-acetate. 2-Carboxy-2,5-dihydro-5-oxofuran-2-acetate <=> 2-Oxo-2,3-dihydrofuran-5-acetate + CO2 (R03470, EC 4.1.1.44). Catalysed by 4-carboxymuconolactone decarboxylase: LA2_02480.
- 2,3,4,5-Tetrahydrodipicolinate <=> (2S,4S)-4-Hydroxy-2,3,4,5-tetrahydrodipicolinate. 2,3,4,5-Tetrahydrodipicolinate + NAD+ + H2O <=> (2S,4S)-4-Hydroxy-2,3,4,5-tetrahydrodipicolinate + NADH + H+ (R04198, EC 1.17.1.8). Catalysed by 4-hydroxy-tetrahydrodipicolinate reductase: LA2_04490.
- 2,3,4,5-Tetrahydrodipicolinate <=> (2S,4S)-4-Hydroxy-2,3,4,5-tetrahydrodipicolinate. 2,3,4,5-Tetrahydrodipicolinate + NADP+ + H2O <=> (2S,4S)-4-Hydroxy-2,3,4,5-tetrahydrodipicolinate + NADPH + H+ (R04199, EC 1.17.1.8). Catalysed by 4-hydroxy-tetrahydrodipicolinate reductase: LA2_04490.
- trans-3-Chloro-2-propene-1-ol <=> trans-3-Chloroallyl aldehyde. trans-3-Chloro-2-propene-1-ol + NAD+ <=> trans-3-Chloroallyl aldehyde + NADH + H+ (R05233, EC 1.1.1.1). Catalysed by acetaldehyde dehydrogenase / alcohol dehydrogenase: LA2_02445.
- cis-3-Chloro-2-propene-1-ol <=> cis-3-Chloroallyl aldehyde. cis-3-Chloro-2-propene-1-ol + NAD+ <=> cis-3-Chloroallyl aldehyde + NADH + H+ (R05234, EC 1.1.1.1). Catalysed by acetaldehyde dehydrogenase / alcohol dehydrogenase: LA2_02445.
- 1-Hydroxymethylnaphthalene <=> 1-Naphthaldehyde. 1-Hydroxymethylnaphthalene + NAD+ <=> 1-Naphthaldehyde + NADH + H+ (R06917, EC 1.1.1.1). Catalysed by acetaldehyde dehydrogenase / alcohol dehydrogenase: LA2_02445.
- (2-Naphthyl)methanol <=> 2-Naphthaldehyde. (2-Naphthyl)methanol + NAD+ <=> 2-Naphthaldehyde + NADH + H+ (R06927, EC 1.1.1.1). Catalysed by acetaldehyde dehydrogenase / alcohol dehydrogenase: LA2_02445.
- scyllo-Inositol <=> 2,4,6/3,5-Pentahydroxycyclohexanone. scyllo-Inositol + NADP+ <=> 2,4,6/3,5-Pentahydroxycyclohexanone + NADPH + H+ (R09954, EC 1.1.1.-). Catalysed by scyllo-inositol 2-dehydrogenase (NADP+): LA2_01050.

## Modules complete in this genome
- Pentose phosphate pathway, oxidative phase, glucose-6P => ribulose-5P (M00006)
- Phosphate acetyltransferase-acetate kinase pathway, acetyl-CoA => acetate (M00579)
